Cardiolipin Biosynthesis CL(18:2(9Z,12Z)/18:4(6Z,9Z,12Z,15Z)/20:2(11Z,14Z)/20:4(5Z,8Z,11Z,14Z)) (SMP0243839)

Organism: Homo sapiens
Category: Metabolic

Reactions among these elements
1. Dihydroxyacetone phosphate + NADH => Glycerol 3-phosphate + NAD; catalyst: Glycerol-3-phosphate dehydrogenase [NAD(+)], cytoplasmic (GPD1)
2. Linoleoyl-CoA + Glycerol 3-phosphate => Coenzyme A + LysoPA(18:2(9Z,12Z)/0:0); catalyst: Glycerol-3-phosphate acyltransferase (GPAM), glycerol-3-phosphate acyltransferase
3. LysoPA(18:2(9Z,12Z)/0:0) + Stearidonoyl-CoA => Coenzyme A + PA(18:2(9Z,12Z)/18:4(6Z,9Z,12Z,15Z)); catalyst: 1-Acyl-sn-glycerol-3-phosphate acyltransferase epsilon

Proteins
Glycerol-3-phosphate dehydrogenase [NAD(+)], cytoplasmic (GPD1, P21695); 1-Acyl-sn-glycerol-3-phosphate acyltransferase epsilon (AGPAT5, Q9NUQ2); Phosphatidate cytidylyltransferase 2 (CDS2, O95674); CDP-diacylglycerol--glycerol-3-phosphate 3-phosphatidyltransferase, mitochondrial (PGS1, Q32NB8); Phosphatidylglycerophosphatase and protein-tyrosine phosphatase 1 (PTPMT1, Q8WUK0); Cardiolipin synthase (CRLS1, Q9UJA2); Glycerol-3-phosphate acyltransferase

Genes in the diagram
GPAM

Metabolites
Coenzyme A; Cytidine monophosphate; Cytidine triphosphate; Dihydroxyacetone phosphate; Glycerol 3-phosphate; Hydrogen Ion; Linoleoyl-CoA; LysoPA(18:2(9Z,12Z)/0:0); NAD; NADH; PA(18:2(9Z,12Z)/18:4(6Z,9Z,12Z,15Z)); PG(16:0/16:0); Phosphate; Pyrophosphate; Stearidonoyl-CoA; Water

Summary
Cardiolipin (CL) is an important component of the inner mitochondrial membrane where it constitutes about 20% of the total lipid composition. It is essential for the optimal function of numerous enzymes that are involved in mitochondrial energy metabolism (Wikipedia). Cardiolipin biosynthesis occurs mainly in the mitochondria, but there also exists an alternative synthesis route for CDP-diacylglycerol that takes place in the endoplasmic reticulum. This second route may supplement this pathway. All membrane-localized enzymes are coloured dark green in the image. First, dihydroxyacetone phosphate (or glycerone phosphate) from glycolysis is used by the cytosolic enzyme glycerol-3-phosphate dehydrogenase [NAD(+)] to synthesize sn-glycerol 3-phosphate. Second, the mitochondrial outer membrane enzyme glycerol-3-phosphate acyltransferase esterifies an acyl-group to the sn-1 position of sn-glycerol 3-phosphate to form 1-acyl-sn-glycerol 3-phosphate (lysophosphatidic acid or LPA). Third, the enzyme 1-acyl-sn-glycerol-3-phosphate acyltransferase converts LPA into phosphatidic acid (PA or 1,2-diacyl-sn-glycerol 3-phosphate) by esterifying an acyl-group to the sn-2 position of the glycerol backbone. PA is then transferred to the inner mitochondrial membrane to continue cardiolipin synthesis. Fourth, magnesium-dependent phosphatidate cytidylyltransferase catalyzes the conversion of PA into CDP-diacylglycerol. Fifth, CDP-diacylglycerol--glycerol-3-phosphate 3-phosphatidyltransferase synthesizes phosphatidylglycerophosphate (PGP). Sixth, phosphatidylglycerophosphatase and protein-tyrosine phosphatase dephosphorylates PGP to form phosphatidylglycerol (PG). Last, cardiolipin synthase catalyzes the synthesis of cardiolipin by transferring a phosphatidyl group from a second CDP-diacylglycerol to PG. It requires a divalent metal cation cofactor.

References
PMID 16678169, PMID 21173190, PMID 22409430, PMID 16460752, PMID 24549054, PMID 7772607, PMID 14702039, PMID 17974005